One carbon pool by folate in Actinotignum urinale
Subsystem of 190146.13 (emmamglass/ProbioticsAndWomensHealth), a genome-scale metabolic model of Actinotignum urinale. It holds 13 reactions and 8 genes.
The model file names no subsystems; reactions are grouped by the subsystem or pathway that their identifiers have in BiGG, VMH, KEGG or MetaCyc, so a group may be only a fragment of its pathway.
The model names genes by KEGG entries, such as lpil:LIP_0154. These are probably homologs, not this organism's own genes.

1. 5-Formyltetrahydrofolate Cyclo-Ligase (rxn32228_c), EC 6.3.3.2
   5-Formyltetrahydrofolate + ATP → ADP + Phosphate + 5-10-Methenyltetrahydrofolate  (cytosol)
   Genes: lpil:LIP_0154 or asg:FB03_04795

2. Methenyltetrahydrofolate Cyclohydrolase (rxn35246_c), EC 3.5.4.9
   10-Formyltetrahydrofolate + H+ ⇌ 5-10-Methenyltetrahydrofolate + H2O  (cytosol)
   Genes: asg:FB03_03320

3. Methylenetetrahydrofolate Dehydrogenase (Nadp+) (rxn32777_c), EC 1.5.1.5
   NADPH + 5-10-Methenyltetrahydrofolate ⇌ 5-10-Methylenetetrahydrofolate + NADP  (cytosol)
   Genes: asg:FB03_03320

4. 5-Methyltetrahydrofolate:Nad+ Oxidoreductase (rxn35346_c), EC 1.5.1.20
   NADH + H+ + 5-10-Methylenetetrahydrofolate ⇌ 5-Methyltetrahydrofolate + NAD  (cytosol)
   Genes: bsca:BBSC_1259

5. 5,10-methylenetetrahydrofolate reductase (FADH)-(NADP) (rxn31870_c), EC 1.5.1.20
   NADPH + H+ + 5-10-Methylenetetrahydrofolate ⇌ NADP + 5-Methyltetrahydrofolate  (cytosol)
   Genes: bsca:BBSC_1259

6. 5,6,7,8-Tetrahydrofolate:Nadp+ Oxidoreductase (rxn12649_c), EC 1.5.1.3
   Folate + 2 NADPH + 2 H+ ⇌ Tetrahydrofolate + 2 NADP  (cytosol)
   Genes: tbw:NCTC13354_01540

7. 5,6,7,8-tetrahydrofolate:NADP+ oxidoreductase (rxn30104_c), EC 1.5.1.3
   NADP + Tetrahydrofolate ⇌ NADPH + H+ + Dihydrofolate  (cytosol)
   Genes: tbw:NCTC13354_01540

8. Dihydrofolate:NAD+ oxidoreductase (rxn01601_c), EC 1.5.1.3
   Dihydrofolate + NAD ⇌ NADH + H+ + Folate  (cytosol)
   Genes: tbw:NCTC13354_01540

9. 5,6,7,8-Tetrahydrofolate:NAD+ oxidoreductase (rxn14120_c), EC 1.5.1.3
   2 NAD + Tetrahydrofolate ⇌ 2 NADH + 2 H+ + Folate  (cytosol)
   Genes: tbw:NCTC13354_01540

10. Dihydrofolate:NADP+ oxidoreductase (rxn01602_c), EC 1.5.1.3
   NADP + Dihydrofolate ⇌ NADPH + H+ + Folate  (cytosol)
   Genes: tbw:NCTC13354_01540

11. 5,6,7,8-Tetrahydrofolate:NAD+ oxidoreductase (rxn32434_c), EC 1.5.1.3
   NADH + H+ + Dihydrofolate ⇌ NAD + Tetrahydrofolate  (cytosol)
   Genes: tbw:NCTC13354_01540

12. 10-Formyltetrahydrofolate:L-methionyl-tRNA N-formyltransferase (rxn30128_c), EC 2.1.2.9
   L-Methionyl-tRNA + 10-Formyltetrahydrofolate ⇌ N-Formylmethionyl-tRNA + H+ + Tetrahydrofolate  (cytosol)
   Genes: exm:U719_10860 or asg:FB03_02355

13. Formate--Tetrahydrofolate Ligase (rxn31923_c), EC 6.3.4.3
   ATP + Formate + Tetrahydrofolate ⇌ ADP + Phosphate + 10-Formyltetrahydrofolate  (cytosol)
   Genes: asg:FB03_05475

Genes: tbw:NCTC13354_01540, asg:FB03_03320, exm:U719_10860, asg:FB03_02355, bsca:BBSC_1259, lpil:LIP_0154, asg:FB03_04795, asg:FB03_05475